AGORA 1.03 Gemella sanguinis M325: genome-scale metabolic model of Gemella sanguinis M325
AGORA reconstructs the metabolism of human gut microbes semi-automatically (Magnusdottir et al. 2017, PMID 27893703).

The model has 959 reactions, 871 metabolites and 497 genes. Metabolites by compartment: cytosol 748, extracellular space 123.

Subsystems (reactions, genes):
- Exchange/demand reaction: 133, 113
- Transport, extracellular: 130, 63
- Glycerophospholipid metabolism: 117, 19
- Cell wall biosynthesis: 62, 22
- Nucleotide interconversion: 57, 27
- Fatty acid synthesis: 53, 0
- Folate metabolism: 26, 17
- Glycolysis/gluconeogenesis: 24, 26
- Pyrimidine synthesis: 23, 16
- Methionine and cysteine metabolism: 18, 20
- Peptide metabolism: 18, 3
- Pentose phosphate pathway: 18, 15
- Pyruvate metabolism: 15, 14
- Starch and sucrose metabolism: 14, 6
- Arginine and proline metabolism: 13, 14
- Aminosugar metabolism: 13, 13
- NAD metabolism: 13, 11
- Purine synthesis: 11, 10
- CoA synthesis: 10, 8
- Thiamine metabolism: 9, 11
- Glycine, serine, alanine, and threonine metabolism: 9, 9
- Reactions with no subsystem: 8, 12
- Pyrimidine catabolism: 8, 5
- Fructose and mannose metabolism: 8, 8
- Propanoate metabolism: 7, 6
- Purine catabolism: 7, 6
- Tryptophan metabolism: 7, 3
- Fatty acid oxidation: 7, 1
- Alanine and aspartate metabolism: 7, 6
- Valine, leucine, and isoleucine metabolism: 7, 3
- Pentose and glucuronate interconversions: 6, 5
- Lysine metabolism: 6, 6
- Galactose metabolism: 6, 5
- Squalene and cholesterol synthesis: 6, 7
- Terpenoid backbone biosynthesis: 6, 3
- Vitamin B6 metabolism: 5, 4
- Vitamin B12 metabolism: 5, 0
- Vitamin B2 metabolism: 5, 5
- Glutamate metabolism: 5, 5
- Tyrosine metabolism: 4, 4
- Nucleotide salvage pathway: 4, 4
- Glutathione metabolism: 4, 5
- Cholesterol metabolism: 4, 2
- Heme synthesis: 3, 3
- Plant polysaccharide degradation: 3, 1
- Glyoxylate and dicarboxylate metabolism: 3, 2
- Miscellaneous: 3, 2
- Citric acid cycle: 3, 3
- beta-Alanine metabolism: 2, 2
- Butanoate metabolism: 2, 5
- Histidine metabolism: 2, 2
- Urea cycle: 2, 1
- Phenylalanine metabolism: 2, 2
- Unassigned: 2, 2
- ROS detoxification: 2, 2
- Sulfur metabolism: 2, 5
- Aminobenzoate degradation: 1, 1
- tRNA Charging: 1, 1
- Tetrahydrobiopterin metabolism: 1, 1
- Lipopolysaccharide biosynthesis: 1, 1
- Oxidative phosphorylation: 1, 1
- Vitamin A metabolism: 1, 2
- Lipoate metabolism: 1, 2
- Selenoamino acid metabolism: 1, 2
- Others: 1, 1
- Bile acid synthesis: 1, 2

Biomass reaction biomass019: 0.0079397 10-Formyltetrahydrofolate + 0.0079397 2-Demethylmenaquinone 8 + 0.0079397 5-Methyltetrahydrofolate + 0.0079397 acyl carrier protein + 0.0018061 Peptidoglycan polymer (n subunits) + 0.0079397 Adenosylcobalamin + 0.0018061 Anteisoheptadecanoyllipoteichoic acid (n=24), linked, unsubstituted + 0.0018061 Anteisoheptadecanoyllipoteichoic acid (n=24), linked, N-acetyl-D-glucosamine + 0.0018061 Anteisoheptadecanoyllipoteichoic acid (n=24), linked, D-alanine substituted + 0.0018061 Anteisoheptadecanoyllipoteichoic acid (n=24), linked, glucose substituted + 0.26756 L-alanine + 0.0079397 S-Adenosyl-L-methionine + 0.1934 L-argininium(1+) + 0.14833 L-asparagine + 0.14833 L-aspartate(1-) + 41.2914 ATP + 0.0079397 calcium(2+) + 0.0079397 Chloride + 0.0085871 cardiolipin (tetraoctadecanoyl, n-C18:0) + 0.0085871 cardiolipin (14-methyl-hexadecanoyl, anteiso-C17) + 0.0085871 cardiolipin (15-methyl-hexadecanoyl, iso-C17) + 0.0079397 Coenzyme A + 0.0079397 Co2+ + 0.026124 CTP + 0.0079397 Cu2+ + 0.056954 L-cysteine + 0.018868 dATP + 0.0080111 dCTP + 0.0080111 dGTP + DNA replication + 0.018868 dTTP + 0.0079397 Flavin adenine dinucleotide oxidized + 0.0079397 Fe2+ + 0.0079397 Fe3+ + 0.26101 L-glutamine + 0.26101 L-glutamate(1-) + 0.40933 Glycine + 0.0018061 glycerol teichoic acid (n=45), linked, unsubstituted + 0.0018061 glycerol teichoic acid (n=45), linked, D-ala substituted + 0.0018061 glycerol teichoic acid (n=45), linked, glucose substituted + 0.0079397 Reduced glutathione + 0.042403 GTP + 41.257 proton + 0.081948 L-histidine + 0.0018061 Isoheptadecanoyllipoteichoic acid (n=24), linked, unsubstituted + 0.0018061 Isoheptadecanoyllipoteichoic acid (n=24), linked, N-acetyl-D-glucosamine + 0.0018061 Isoheptadecanoyllipoteichoic acid (n=24), linked, D-alanine substituted + 0.0018061 Isoheptadecanoyllipoteichoic acid (n=24), linked, glucose substituted + 0.27043 L-isoleucine + 0.0079397 potassium + 0.34746 L-leucine + 0.3237 L-lysinium(1+) + 0.1135 L-methionine + 0.0079397 magnesium + 0.0079397 Mn2+ + 0.0079397 Menaquinone 8 + 0.0079397 Nicotinamide adenine dinucleotide + 0.0079397 Nicotinamide adenine dinucleotide phosphate + 0.0085871 phosphatidylethanolamine (dioctadecanoyl, n-C18:0) + 0.0085871 Phosphatidylethanolamine (14-methyl-hexadecanoyl, anteiso-C17) + 0.0085871 Phosphatidylethanolamine (15-methyl-hexadecanoyl, iso-C17) + 0.0085871 Phosphatidylglycerol (dioctadecanoyl, n-C18:0) + 0.0085871 Phosphatidylglycerol (14-methyl-hexadecanoyl, anteiso-C17) + 0.0085871 Phosphatidylglycerol (15-methyl-hexadecanoyl, iso-C17) + 0.17619 L-phenylalanine + 0.0079397 Protoheme + 0.16103 L-proline + Protein biosynthesis + 0.0079397 Putrescine + 0.0079397 Pyridoxal 5-phosphate + 0.0079397 Ubiquinone-8 + 0.0079397 Riboflavin + RNA transcription + 0.21675 L-serine + 0.0079397 Siroheme + 0.0079397 sulfate + 0.0079397 Spermidine + 0.0018061 Stearoyllipoteichoic acid (n=24), linked, unsubstituted + 0.0018061 Stearoyllipoteichoic acid (n=24), linked, N-acetyl-D-glucosamine + 0.0018061 Stearoyllipoteichoic acid (n=24), linked, D-alanine substituted + 0.0018061 Stearoyllipoteichoic acid (n=24), linked, glucose substituted + 0.0018061 minor teichoic acid (acetylgalactosamine glucose phosphate, n=30) + 0.0079397 5,6,7,8-Tetrahydrofolate + 0.0079397 Thiamine diphosphate + 0.18684 L-threonine + 0.054496 L-tryptophan + 0.11104 L-tyrosine + 0.0018061 Undecaprenyl diphosphate + 0.028225 UTP + 0.30772 L-valine + 0.0079397 Zinc => 0.0072242 Peptidoglycan polymer (n-1 subunits) + 41.257 ADP + 0.0079397 apoprotein + Produced biomass + 0.0079397 Cobinamide + 0.0079397 5,6-Dimethylbenzimidazole + 45.354 Water + 41.2491 hydrogenphosphate + 0.1849 Diphosphate